1-Acyl-sn-glycero-3-phosphoethanolamine (N-C18:0) metabolism (SMP0678873)

Organism: Bacteroides fragilis
Category: Metabolite Pathway / Metabolic
Propagated by homology from SMP0653491

Summary
The metabolism of 1-Acyl-sn-glycero-3-phosphoethanolamine compounds represents a tightly coordinated sequence of biosynthetic and degradative processes that connect lipid metabolism with central carbon pathways such as glycolysis. The pathway typically begins with the formation of glycerol 3-phosphate, generated through the NADPH-dependent reduction of dihydroxyacetone phosphate (DHAP) by glycerol-3-phosphate dehydrogenase, linking the lipid pathway to glycolytic intermediates. This glycerol 3-phosphate then serves as a foundational scaffold for phospholipid biosynthesis. In the first acylation step, glycerol-3-phosphate acyltransferase transfers an acyl group from a corresponding acyl-CoA (such as lauroyl-, myristoyl-, or palmitoyl-CoA) to the sn-1 position, producing a lysophosphatidic acid (LysoPA) species. A second acyl chain, typically unsaturated, is added at the sn-2 position by 1-acylglycerol-3-phosphate O-acyltransferase, forming a fully acylated phosphatidic acid (PA). This PA is then activated by CDP-diglyceride synthetase using cytidine triphosphate (CTP) to yield CDP-diacylglycerol (CDP-DG), a key intermediate in the biosynthesis of phospholipids. Through the action of phosphatidylserine synthase, L-serine is incorporated to form phosphatidylserine (PS), which is subsequently decarboxylated by phosphatidylserine decarboxylase to produce phosphatidylethanolamine (PE). This PE can then undergo N-acylation of its ethanolamine headgroup, catalyzed by phospholipase A1, which transfers an additional acyl group (often saturated) from an acyl-CoA to form 1-Acyl-sn-glycero-3-phosphoethanolamine (N-acyl-PE). At this point, the N-acyl-PE molecule may function as a membrane-associated signaling or structural lipid. However, it can also be routed back into central metabolism. Glycerophosphoryl diester phosphodiesterase hydrolyzes the compound to yield 1-acyl-sn-glycerol 3-phosphate, ethanolamine, and a proton. The liberated ethanolamine is further catabolized by ethanolamine ammonia-lyase, which converts it into acetaldehyde and ammonia. Acetaldehyde is then oxidized by acetaldehyde dehydrogenase in the presence of NAD⁺ and Coenzyme A to form acetyl-CoA, a core metabolic intermediate that feeds directly into the TCA cycle or glycolysis via the acetyl-CoA.